One subsystem of E. lenta ATCC 25559 (complicatedZ/CGP), a genome-scale metabolic model of an organism or community that the file does not name: 57 reactions and 40 genes.
The model file names no subsystems; reactions are grouped by the subsystem or pathway that their identifiers have in BiGG, VMH, KEGG or MetaCyc, so a group may be only a fragment of its pathway.

1. XTP pyrophosphohydrolase, EC 3.6.1.-, 3.6.1.19, 3.6.1.66
   H2O + XTP => PPi + 2 H+ + XMP  (cytosol)
   Genes: BGFGDJBK_00297

2. Xanthosine-5'-phosphate:L-glutamine amido-ligase (AMP-forming), EC 6.3.5.2
   H2O + ATP + L-Glutamine + XMP => PPi + AMP + L-Glutamate + 3 H+ + GMP  (cytosol)
   Genes: BGFGDJBK_02262 or BGFGDJBK_02262 or BGFGDJBK_00013

3. Guanosine 5'-monophosphate phosphohydrolase, EC 3.1.3.5
   H2O + GMP => Phosphate + Guanosine  (cytosol)
   Genes: BGFGDJBK_00605 or BGFGDJBK_01532 or BGFGDJBK_00759

4. guanosine:phosphate alpha-D-ribosyltransferase, EC 2.4.2.1, 2.4.2.15
   Phosphate + Guanosine <=> Guanine + Ribose 1-phosphate  (cytosol)
   Genes: BGFGDJBK_02874

5. GMP:diphosphate 5-phospho-alpha-D-ribosyltransferase, EC 2.4.2.22, 2.4.2.7, 2.4.2.8
   PRPP + Guanine => PPi + H+ + GMP  (cytosol)
   Genes: BGFGDJBK_00967

6. ATP:GMP phosphotransferase, EC 2.7.4.8
   ATP + H+ + GMP <=> ADP + GDP  (cytosol)
   Genes: BGFGDJBK_00143

7. Deoxyguanosine:orthophosphate ribosyltransferase, EC 2.4.2.1, 2.4.2.4
   Phosphate + Deoxyguanosine <=> Guanine + deoxyribose-1-phosphate  (cytosol)
   Genes: BGFGDJBK_02874

8. Deoxyadenosine:orthophosphate ribosyltransferase, EC 2.4.2.1
   Phosphate + Deoxyadenosine <=> Adenine + deoxyribose-1-phosphate  (cytosol)
   Genes: BGFGDJBK_02874

9. Adenine aminohydrolase, EC 3.5.4.2
   H2O + H+ + Adenine => NH3 + HYXN  (cytosol)
   Genes: BGFGDJBK_00317

10. IMP:diphosphate phospho-D-ribosyltransferase, EC 2.4.2.8
   PRPP + HYXN => PPi + H+ + IMP  (cytosol)
   Genes: BGFGDJBK_00967

11. IMP:L-aspartate ligase (GDP-forming), EC 6.3.4.4
   GTP + L-Aspartate + IMP => Phosphate + GDP + 2 H+ + Adenylosuccinate  (cytosol)
   Genes: BGFGDJBK_01446

12. N6-(1,2-dicarboxyethyl)AMP AMP-lyase (fumarate-forming), EC 4.3.2.2
   Adenylosuccinate <=> AMP + Fumarate  (cytosol)
   Genes: BGFGDJBK_01807 or BGFGDJBK_01807

13. 1-(5'-Phosphoribosyl)-5-amino-4-(N-succinocarboxamide)-imidazole AMP-lyase, EC 4.3.2.2
   SAICAR <=> H+ + Fumarate + AICAR  (cytosol)
   Genes: BGFGDJBK_01807

14. 10-Formyltetrahydrofolate:5'-phosphoribosyl-5-amino-4-imidazolecarboxamide formyltransferase, EC 2.1.2.3
   10-Formyltetrahydrofolate + AICAR <=> Tetrahydrofolate + FAICAR  (cytosol)
   Genes: BGFGDJBK_01524

15. 10-Formyltetrahydrofolate:5'-phosphoribosylglycinamide formyltransferase, EC 2.1.2.2
   10-Formyltetrahydrofolate + GAR <=> H+ + Tetrahydrofolate + N-Formyl-GAR  (cytosol)
   Genes: BGFGDJBK_01526

16. 5'-Phosphoribosylformylglycinamide:L-glutamine amido-ligase (ADP-forming), EC 6.3.5.3
   H2O + ATP + L-Glutamine + N-Formyl-GAR => ADP + Phosphate + L-Glutamate + H+ + 5'-Phosphoribosylformylglycinamidine  (cytosol)
   Genes: BGFGDJBK_01813 and BGFGDJBK_01813

17. 2-(Formamido)-N1-(5-phosphoribosyl)acetamidine cyclo-ligase (ADP-forming), EC 6.3.3.1
   ATP + 5'-Phosphoribosylformylglycinamidine => ADP + Phosphate + H+ + AIR  (cytosol)
   Genes: BGFGDJBK_01527

18. IMP 1,2-hydrolase (decyclizing), EC 2.1.2.3, 3.5.4.10
   H2O + IMP <=> FAICAR  (cytosol)
   Genes: BGFGDJBK_01524

19. Inosine 5'-monophosphate phosphohydrolase, EC 3.1.3.5, 3.1.3.99
   H2O + IMP => Phosphate + Inosine  (cytosol)
   Genes: BGFGDJBK_00605 or BGFGDJBK_01532 or BGFGDJBK_00759

20. inosine:phosphate alpha-D-ribosyltransferase, EC 2.4.2.1, 2.4.2.15
   Phosphate + Inosine <=> HYXN + Ribose 1-phosphate  (cytosol)
   Genes: BGFGDJBK_02874

21. Deoxyinosine:orthophosphate ribosyltransferase, EC 2.4.2.1, 2.4.2.4
   Phosphate + Deoxyinosine <=> HYXN + deoxyribose-1-phosphate  (cytosol)
   Genes: BGFGDJBK_02874

22. Adenosine:phosphate alpha-D-ribosyltransferase, EC 2.4.2.1
   Phosphate + Adenosine <=> Adenine + Ribose 1-phosphate  (cytosol)
   Genes: BGFGDJBK_02874

23. Xanthosine:orthophosphate ribosyltransferase, EC 2.4.2.-, 2.4.2.1
   Phosphate + Xanthosine <=> XAN + Ribose 1-phosphate  (cytosol)
   Genes: BGFGDJBK_02874

24. XMP:pyrophosphate phosphoribosyltransferase, EC 2.4.2.22, 2.4.2.8
   PRPP + XAN => PPi + H+ + XMP  (cytosol)
   Genes: BGFGDJBK_02178

25. Xanthosine 5'-phosphate phosphohydrolase, EC 3.1.3.5
   H2O + XMP => Phosphate + Xanthosine  (cytosol)
   Genes: BGFGDJBK_00605 or BGFGDJBK_01532 or BGFGDJBK_00759

26. IMP:NAD+ oxidoreductase, EC 1.1.1.205
   H2O + NAD + IMP <=> NADH + H+ + XMP  (cytosol)
   Genes: BGFGDJBK_01957

27. guanosine-3',5'-bis(diphosphate) 3'-diphosphohydrolase, EC 3.1.7.2
   H2O + Guanosine 3',5'-bis(diphosphate) => PPi + GDP  (cytosol)
   Genes: BGFGDJBK_00516

28. ATP:AMP phosphotransferase, EC 2.7.4.3
   ATP + AMP + H+ <=> 2 ADP  (cytosol)
   Genes: BGFGDJBK_02768

29. 2'-Deoxyguanosine 5'-triphosphate:oxydized-thioredoxin 2'-oxidoreductase, EC 1.17.4.2
   GTP + trdrd => H2O + dGTP + trdox  (cytosol)
   Genes: BGFGDJBK_00738 or BGFGDJBK_02514 or BGFGDJBK_00506

30. dGTP:pyruvate 2-O-phosphotransferase, EC 2.7.1.40
   Pyruvate + dGTP <=> Phosphoenolpyruvate + H+ + dGDP  (cytosol)
   Genes: BGFGDJBK_01377

31. dATP:pyruvate 2-O-phosphotransferase, EC 2.7.1.40
   Pyruvate + dATP <=> Phosphoenolpyruvate + H+ + dADP  (cytosol)
   Genes: BGFGDJBK_01377

32. ATP:dAMP phosphotransferase, EC 2.7.4.11, 2.7.4.3
   ATP + H+ + dAMP <=> ADP + dADP  (cytosol)
   Genes: BGFGDJBK_02768

33. ATP:dADP phosphotransferase, EC 2.7.4.6
   ATP + dADP <=> ADP + dATP  (cytosol)
   Genes: BGFGDJBK_03077

34. ATP:(d)GMP phosphotransferase, EC 2.7.4.12, 2.7.4.8
   ATP + H+ + dGMP <=> ADP + dGDP  (cytosol)
   Genes: BGFGDJBK_00143

35. ATP:dGDP phosphotransferase, EC 2.7.4.6
   ATP + dGDP <=> ADP + dGTP  (cytosol)
   Genes: BGFGDJBK_03077

36. 2'-Deoxyguanosine 5'-triphosphate diphosphohydrolase, EC 3.6.1.-, 3.6.1.19
   H2O + dGTP => PPi + 2 H+ + dGMP  (cytosol)
   Genes: BGFGDJBK_00629

37. 2'-Deoxyguanosine 5'-monophosphate phosphohydrolase, EC 3.1.3.5
   H2O + dGMP => Phosphate + Deoxyguanosine  (cytosol)
   Genes: BGFGDJBK_01532 or BGFGDJBK_00759 or BGFGDJBK_00605

38. 5-phosphoribosylamine:diphosphate phospho-alpha-D-ribosyltransferase (glutamate-amidating), EC 2.4.2.14
   H2O + L-Glutamine + PRPP => PPi + L-Glutamate + H+ + 5-Phosphoribosylamine  (cytosol)
   Genes: BGFGDJBK_02449 or BGFGDJBK_01528

39. 5-Phospho-D-ribosylamine:glycine ligase (ADP-forming), EC 6.3.4.13
   ATP + Glycine + 5-Phosphoribosylamine => ADP + Phosphate + H+ + GAR  (cytosol)
   Genes: BGFGDJBK_01447

40. ATP:GDP phosphotransferase, EC 2.7.4.6
   ATP + GDP <=> ADP + GTP  (cytosol)
   Genes: BGFGDJBK_03077

41. Adenosine 5'-monophosphate phosphohydrolase, EC 3.1.3.5
   H2O + AMP => Phosphate + Adenosine  (cytosol)
   Genes: BGFGDJBK_00605

42. 5-carboxyamino-1-(5-phospho-D-ribosyl)imidazole carboxymutase, EC 5.4.99.18
   5-phosphoribosyl-5-carboxyaminoimidazole <=> 5'-Phosphoribosyl-4-carboxy-5-aminoimidazole  (cytosol)
   Genes: BGFGDJBK_01466

43. 1-(5-Phosphoribosyl)-5-amino-4-carboxyimidazole:L-aspartate ligase (ADP-forming), EC 6.3.2.6
   ATP + L-Aspartate + 5'-Phosphoribosyl-4-carboxy-5-aminoimidazole => ADP + Phosphate + H+ + SAICAR  (cytosol)
   Genes: BGFGDJBK_01811

44. ATP:IDP phosphotransferase, EC 2.7.4.6
   ATP + IDP <=> ADP + ITP  (cytosol)
   Genes: BGFGDJBK_03077

45. Inosine 5'-triphosphate pyrophosphohydrolase, EC 3.6.1.-, 3.6.1.19, 3.6.1.8
   H2O + ITP => PPi + 2 H+ + IMP  (cytosol)
   Genes: BGFGDJBK_00297

46. 2'-Deoxyadenosine 5'-diphosphate:oxidized-thioredoxin 2'-oxidoreductase, EC 1.17.4.1
   ADP + trdrd => H2O + dADP + trdox  (cytosol)
   Genes: BGFGDJBK_00483 or BGFGDJBK_00482

47. GTP:pyruvate 2-O-phosphotransferase, EC 2.7.1.40
   Pyruvate + GTP => GDP + Phosphoenolpyruvate + H+  (cytosol)
   Genes: BGFGDJBK_01377

48. ATP:GTP 3'-diphosphotransferase, EC 2.7.6.5
   ATP + GTP => AMP + 2 H+ + Guanosine 5'-triphosphate,3'-diphosphate  (cytosol)
   Genes: BGFGDJBK_00632 or BGFGDJBK_00516

49. GTP phosphohydrolase (vesicle-releasing), EC 3.6.1.15, 3.6.1.5, 3.6.5.1
   H2O + GTP => Phosphate + GDP + H+  (cytosol)
   Genes: BGFGDJBK_03124 or BGFGDJBK_02592

50. 2'-Deoxyadenosine 5'-monophosphate phosphohydrolase, EC 3.1.3.5
   H2O + dAMP => Phosphate + Deoxyadenosine  (cytosol)
   Genes: BGFGDJBK_00605 or BGFGDJBK_01532 or BGFGDJBK_00759

51. GTP diphosphohydrolase (diphosphate-forming), EC 3.6.1.19, 3.6.1.8
   H2O + GTP => PPi + 2 H+ + GMP  (cytosol)
   Genes: BGFGDJBK_00629

52. 2'-Deoxyguanosine 5'-diphosphate:oxidized-thioredoxin 2'-oxidoreductase, EC 1.17.4.1
   GDP + trdrd => H2O + dGDP + trdox  (cytosol)
   Genes: BGFGDJBK_00483 or BGFGDJBK_00482 or BGFGDJBK_02881

53. ATP:carbamate phosphotransferase, EC 2.7.2.2
   ATP + CO2 + NH3 <=> ADP + 2 H+ + Carbamoylphosphate  (cytosol)
   Genes: BGFGDJBK_02075 or BGFGDJBK_02935 or BGFGDJBK_01573

54. ATP diphosphohydrolase (diphosphate-forming), EC 3.6.1.8
   H2O + ATP => PPi + AMP + 2 H+  (cytosol)
   Genes: BGFGDJBK_00629

55. 2'-Deoxyinosine-5'-triphosphate pyrophosphohydrolase, EC 3.6.1.-, 3.6.1.19
   H2O + dITP => PPi + 2 H+ + dIMP  (cytosol)
   Genes: BGFGDJBK_00297

56. 2'-Deoxyadenosine 5'-triphosphate:oxydized-thioredoxin 2'-oxidoreductase, EC 1.17.4.2
   ATP + trdrd => H2O + dATP + trdox  (cytosol)
   Genes: BGFGDJBK_00738 or BGFGDJBK_02514 or BGFGDJBK_00506

57. rxn04457
   5-Hydroxy-2-oxo-4-ureido-2,5-dihydro-1H-imidazole-5-carboxylate => CO2 + (R)-Allantoin  (cytosol)

Genes: BGFGDJBK_00967, BGFGDJBK_02874, BGFGDJBK_01807, BGFGDJBK_00297, BGFGDJBK_00516, BGFGDJBK_02768, BGFGDJBK_00317, BGFGDJBK_00605, BGFGDJBK_01532, BGFGDJBK_00759, BGFGDJBK_01377, BGFGDJBK_02262, BGFGDJBK_00013, BGFGDJBK_00738, BGFGDJBK_02514, BGFGDJBK_00506, BGFGDJBK_02449, BGFGDJBK_01528, BGFGDJBK_03077, BGFGDJBK_01446, BGFGDJBK_00143, BGFGDJBK_01811, BGFGDJBK_02178, BGFGDJBK_01524, BGFGDJBK_01466, BGFGDJBK_01447, BGFGDJBK_00483, BGFGDJBK_00482, BGFGDJBK_00632, BGFGDJBK_01527, BGFGDJBK_01957, BGFGDJBK_03124, BGFGDJBK_02592, BGFGDJBK_00629, BGFGDJBK_01813, BGFGDJBK_02881, BGFGDJBK_02075, BGFGDJBK_02935, BGFGDJBK_01573, BGFGDJBK_01526

Subsystem: Purine metabolism